Cardiolipin Biosynthesis CL(8:0/15:0/i-20:0/i-22:0) (SMP0678477)

Organism: Rattus norvegicus
Category: Metabolite Pathway / Metabolic
Propagated by homology from SMP0231952

Description:
Cardiolipin (CL) is an important component of the inner mitochondrial membrane where it constitutes about 20% of the total lipid composition. It is essential for the optimal function of numerous enzymes that are involved in mitochondrial energy metabolism (Wikipedia). Cardiolipin biosynthesis occurs mainly in the mitochondria, but there also exists an alternative synthesis route for CDP-diacylglycerol that takes place in the endoplasmic reticulum. This second route may supplement this pathway. All membrane-localized enzymes are coloured dark green in the image. First, dihydroxyacetone phosphate (or glycerone phosphate) from glycolysis is used by the cytosolic enzyme glycerol-3-phosphate dehydrogenase [NAD(+)] to synthesize sn-glycerol 3-phosphate. Second, the mitochondrial outer membrane enzyme glycerol-3-phosphate acyltransferase esterifies an acyl-group to the sn-1 position of sn-glycerol 3-phosphate to form 1-acyl-sn-glycerol 3-phosphate (lysophosphatidic acid or LPA). Third, the enzyme 1-acyl-sn-glycerol-3-phosphate acyltransferase converts LPA into phosphatidic acid (PA or 1,2-diacyl-sn-glycerol 3-phosphate) by esterifying an acyl-group to the sn-2 position of the glycerol backbone. PA is then transferred to the inner mitochondrial membrane to continue cardiolipin synthesis. Fourth, magnesium-dependent phosphatidate cytidylyltransferase catalyzes the conversion of PA into CDP-diacylglycerol. Fifth, CDP-diacylglycerol--glycerol-3-phosphate 3-phosphatidyltransferase synthesizes phosphatidylglycerophosphate (PGP). Sixth, phosphatidylglycerophosphatase and protein-tyrosine phosphatase dephosphorylates PGP to form phosphatidylglycerol (PG). Last, cardiolipin synthase catalyzes the synthesis of cardiolipin by transferring a phosphatidyl group from a second CDP-diacylglycerol to PG. It requires a divalent metal cation cofactor.

References:
PMID 15057822, PMID 22673903, PMID 15489334, PMID 15632090